AGORA2 Salmonella enterica subsp enterica serovar Typhimurium str STm6: Taurine and hypotaurine metabolism
Organism: Salmonella enterica subsp enterica serovar Typhimurium str STm6
3 reactions and 7 genes.

1. 3-Sulfoalanine Carboxy-Lyase (LCYSTCBOXL), EC 4.1.1.15, 4.1.1.29
   L-cysteate(1-) + H+ => CO2 + Taurine  (cytosol)
   Genes: WP_000978690.1 or WP_001278579.1
   Rhea 25224; KEGG R01682; MetaNetX MNXR101032

2. L-arginine:taurine amidinotransferase (TAUAT)
   L-arginine + Taurine <=> Ornithine + Taurocyamine  (cytosol)
   Genes: B575_RS32445 or B575_RS33475 or B575_RS42885 or WP_000130175.1

3. Hypotaurine:NAD+ Oxidoreductase (r0381)
   H2O + Hypotaurine + NAD+ <=> H+ + NADH + Taurine  (cytosol)
   Genes: WP_000160774.1
   MetaNetX MNXR105333